Exchange and demand reactions in an organism or community that the file does not name (part 6 of 7)
Subsystem of modelKMX_PHO (edkerk/pcSecYeastSpecies), a genome-scale metabolic model of an organism or community that the file does not name. It holds 10906 reactions.

Boundary reactions, cytoplasm, leaves the system: r 1570 3 rvs complex; r 1570 4 fwd complex; r 1570 4 rvs complex; r 1570 5 fwd complex; r 1570 5 rvs complex; r 1570 6 fwd complex; r 1570 6 rvs complex; r 1570 7 fwd complex; r 1570 7 rvs complex; r 1571 1 fwd complex; r 1571 1 rvs complex; r 1571 2 fwd complex; r 1571 2 rvs complex; r 1571 3 fwd complex; r 1571 3 rvs complex; r 1571 4 fwd complex; r 1571 4 rvs complex; r 1571 5 fwd complex; r 1571 5 rvs complex; r 1571 6 fwd complex; r 1571 6 rvs complex; r 1571 7 fwd complex; r 1571 7 rvs complex; r 1572 complex; r 1573 1 fwd complex; r 1573 1 rvs complex; r 1573 2 fwd complex; r 1573 2 rvs complex; r 1573 3 fwd complex; r 1573 3 rvs complex; r 1573 4 fwd complex; r 1573 4 rvs complex; r 1573 5 fwd complex; r 1573 5 rvs complex; r 1573 6 fwd complex; r 1573 6 rvs complex; r 1578 fwd complex; r 1578 rvs complex; r 1579 complex; r 1580 1 fwd complex; r 1580 1 rvs complex; r 1580 2 fwd complex; r 1580 2 rvs complex; r 1580 3 fwd complex; r 1580 3 rvs complex; r 1580 4 fwd complex; r 1580 4 rvs complex; r 1580 5 fwd complex; r 1580 5 rvs complex; r 1580 6 fwd complex; r 1580 6 rvs complex; r 1580 7 fwd complex; r 1580 7 rvs complex; r 1581 fwd complex; r 1581 rvs complex; r 1582 fwd complex; r 1582 rvs complex; r 1583 complex; r 1584 10 fwd complex; r 1584 10 rvs complex; r 1584 11 fwd complex; r 1584 11 rvs complex; r 1584 12 fwd complex; r 1584 12 rvs complex; r 1584 13 fwd complex; r 1584 13 rvs complex; r 1584 14 fwd complex; r 1584 14 rvs complex; r 1584 1 fwd complex; r 1584 1 rvs complex; r 1584 2 fwd complex; r 1584 2 rvs complex; r 1584 3 fwd complex; r 1584 3 rvs complex; r 1584 4 fwd complex; r 1584 4 rvs complex; r 1584 5 fwd complex; r 1584 5 rvs complex; r 1584 6 fwd complex; r 1584 6 rvs complex; r 1584 7 fwd complex; r 1584 7 rvs complex; r 1584 8 fwd complex; r 1584 8 rvs complex; r 1584 9 fwd complex; r 1584 9 rvs complex; r 1585 10 fwd complex; r 1585 10 rvs complex; r 1585 11 fwd complex; r 1585 11 rvs complex; r 1585 12 fwd complex; r 1585 12 rvs complex; r 1585 13 fwd complex; r 1585 13 rvs complex; r 1585 14 fwd complex; r 1585 14 rvs complex; r 1585 15 fwd complex; r 1585 15 rvs complex; r 1585 16 fwd complex; r 1585 16 rvs complex; r 1585 17 fwd complex; r 1585 17 rvs complex; r 1585 18 fwd complex; r 1585 18 rvs complex; r 1585 19 fwd complex; r 1585 19 rvs complex; r 1585 1 fwd complex; r 1585 1 rvs complex; r 1585 20 fwd complex; r 1585 20 rvs complex; r 1585 21 fwd complex; r 1585 21 rvs complex; r 1585 22 fwd complex; r 1585 22 rvs complex; r 1585 23 fwd complex; r 1585 23 rvs complex; r 1585 24 fwd complex; r 1585 24 rvs complex; r 1585 25 fwd complex; r 1585 25 rvs complex; r 1585 26 fwd complex; r 1585 26 rvs complex; r 1585 27 fwd complex; r 1585 27 rvs complex; r 1585 2 fwd complex; r 1585 2 rvs complex; r 1585 3 fwd complex; r 1585 3 rvs complex; r 1585 4 fwd complex; r 1585 4 rvs complex; r 1585 5 fwd complex; r 1585 5 rvs complex; r 1585 6 fwd complex; r 1585 6 rvs complex; r 1585 7 fwd complex; r 1585 7 rvs complex; r 1585 8 fwd complex; r 1585 8 rvs complex; r 1585 9 fwd complex; r 1585 9 rvs complex; r 1586 10 fwd complex; r 1586 10 rvs complex; r 1586 11 fwd complex; r 1586 11 rvs complex; r 1586 12 fwd complex; r 1586 12 rvs complex; r 1586 13 fwd complex; r 1586 13 rvs complex; r 1586 14 fwd complex; r 1586 14 rvs complex.
Boundary reactions, cytoplasm, leaves the system: r 1586 15 fwd complex; r 1586 15 rvs complex; r 1586 16 fwd complex; r 1586 16 rvs complex; r 1586 17 fwd complex; r 1586 17 rvs complex; r 1586 18 fwd complex; r 1586 18 rvs complex; r 1586 19 fwd complex; r 1586 19 rvs complex; r 1586 1 fwd complex; r 1586 1 rvs complex; r 1586 20 fwd complex; r 1586 20 rvs complex; r 1586 21 fwd complex; r 1586 21 rvs complex; r 1586 22 fwd complex; r 1586 22 rvs complex; r 1586 23 fwd complex; r 1586 23 rvs complex; r 1586 24 fwd complex; r 1586 24 rvs complex; r 1586 25 fwd complex; r 1586 25 rvs complex; r 1586 2 fwd complex; r 1586 2 rvs complex; r 1586 3 fwd complex; r 1586 3 rvs complex; r 1586 4 fwd complex; r 1586 4 rvs complex; r 1586 5 fwd complex; r 1586 5 rvs complex; r 1586 6 fwd complex; r 1586 6 rvs complex; r 1586 7 fwd complex; r 1586 7 rvs complex; r 1586 8 fwd complex; r 1586 8 rvs complex; r 1586 9 fwd complex; r 1586 9 rvs complex; r 1588 10 fwd complex; r 1588 10 rvs complex; r 1588 11 fwd complex; r 1588 11 rvs complex; r 1588 12 fwd complex; r 1588 12 rvs complex; r 1588 13 fwd complex; r 1588 13 rvs complex; r 1588 14 fwd complex; r 1588 14 rvs complex; r 1588 15 fwd complex; r 1588 15 rvs complex; r 1588 16 fwd complex; r 1588 16 rvs complex; r 1588 17 fwd complex; r 1588 17 rvs complex; r 1588 18 fwd complex; r 1588 18 rvs complex; r 1588 19 fwd complex; r 1588 19 rvs complex; r 1588 1 fwd complex; r 1588 1 rvs complex; r 1588 20 fwd complex; r 1588 20 rvs complex; r 1588 21 fwd complex; r 1588 21 rvs complex; r 1588 22 fwd complex; r 1588 22 rvs complex; r 1588 23 fwd complex; r 1588 23 rvs complex; r 1588 24 fwd complex; r 1588 24 rvs complex; r 1588 25 fwd complex; r 1588 25 rvs complex; r 1588 26 fwd complex; r 1588 26 rvs complex; r 1588 27 fwd complex; r 1588 27 rvs complex; r 1588 2 fwd complex; r 1588 2 rvs complex; r 1588 3 fwd complex; r 1588 3 rvs complex; r 1588 4 fwd complex; r 1588 4 rvs complex; r 1588 5 fwd complex; r 1588 5 rvs complex; r 1588 6 fwd complex; r 1588 6 rvs complex; r 1588 7 fwd complex; r 1588 7 rvs complex; r 1588 8 fwd complex; r 1588 8 rvs complex; r 1588 9 fwd complex; r 1588 9 rvs complex; r 1589 10 fwd complex; r 1589 10 rvs complex; r 1589 11 fwd complex; r 1589 11 rvs complex; r 1589 12 fwd complex; r 1589 12 rvs complex; r 1589 13 fwd complex; r 1589 13 rvs complex; r 1589 14 fwd complex; r 1589 14 rvs complex; r 1589 15 fwd complex; r 1589 15 rvs complex; r 1589 16 fwd complex; r 1589 16 rvs complex; r 1589 17 fwd complex; r 1589 17 rvs complex; r 1589 18 fwd complex; r 1589 18 rvs complex; r 1589 19 fwd complex; r 1589 19 rvs complex; r 1589 1 fwd complex; r 1589 1 rvs complex; r 1589 20 fwd complex; r 1589 20 rvs complex; r 1589 21 fwd complex; r 1589 21 rvs complex; r 1589 22 fwd complex; r 1589 22 rvs complex; r 1589 23 fwd complex; r 1589 23 rvs complex; r 1589 24 fwd complex; r 1589 24 rvs complex; r 1589 25 fwd complex; r 1589 25 rvs complex; r 1589 2 fwd complex; r 1589 2 rvs complex; r 1589 3 fwd complex; r 1589 3 rvs complex; r 1589 4 fwd complex; r 1589 4 rvs complex; r 1589 5 fwd complex; r 1589 5 rvs complex; r 1589 6 fwd complex; r 1589 6 rvs complex; r 1589 7 fwd complex; r 1589 7 rvs complex; r 1589 8 fwd complex; r 1589 8 rvs complex; r 1589 9 fwd complex; r 1589 9 rvs complex; r 1590 10 fwd complex; r 1590 10 rvs complex; r 1590 11 fwd complex; r 1590 11 rvs complex; r 1590 12 fwd complex; r 1590 12 rvs complex.
Boundary reactions, cytoplasm, leaves the system: r 1590 13 fwd complex; r 1590 13 rvs complex; r 1590 14 fwd complex; r 1590 14 rvs complex; r 1590 15 fwd complex; r 1590 15 rvs complex; r 1590 16 fwd complex; r 1590 16 rvs complex; r 1590 17 fwd complex; r 1590 17 rvs complex; r 1590 18 fwd complex; r 1590 18 rvs complex; r 1590 19 fwd complex; r 1590 19 rvs complex; r 1590 1 fwd complex; r 1590 1 rvs complex; r 1590 20 fwd complex; r 1590 20 rvs complex; r 1590 21 fwd complex; r 1590 21 rvs complex; r 1590 22 fwd complex; r 1590 22 rvs complex; r 1590 23 fwd complex; r 1590 23 rvs complex; r 1590 24 fwd complex; r 1590 24 rvs complex; r 1590 25 fwd complex; r 1590 25 rvs complex; r 1590 2 fwd complex; r 1590 2 rvs complex; r 1590 3 fwd complex; r 1590 3 rvs complex; r 1590 4 fwd complex; r 1590 4 rvs complex; r 1590 5 fwd complex; r 1590 5 rvs complex; r 1590 6 fwd complex; r 1590 6 rvs complex; r 1590 7 fwd complex; r 1590 7 rvs complex; r 1590 8 fwd complex; r 1590 8 rvs complex; r 1590 9 fwd complex; r 1590 9 rvs complex; r 1591 1 fwd complex; r 1591 1 rvs complex; r 1591 2 fwd complex; r 1591 2 rvs complex; r 1591 3 fwd complex; r 1591 3 rvs complex; r 1591 4 fwd complex; r 1591 4 rvs complex; r 1592 complex; r 1593 complex; r 1594 fwd complex; r 1594 rvs complex; r 1595 complex; r 1596 fwd complex; r 1596 rvs complex; r 1601 fwd complex; r 1601 rvs complex; r 1602 fwd complex; r 1602 rvs complex; r 1603 complex; r 1607 fwd complex; r 1607 rvs complex; r 1608 1 fwd complex; r 1608 1 rvs complex; r 1608 2 fwd complex; r 1608 2 rvs complex; r 1608 3 fwd complex; r 1608 3 rvs complex; r 1608 4 fwd complex; r 1608 4 rvs complex; r 1608 5 fwd complex; r 1608 5 rvs complex; r 1608 6 fwd complex; r 1608 6 rvs complex; r 1608 7 fwd complex; r 1608 7 rvs complex; r 1608 8 fwd complex; r 1608 8 rvs complex; r 1608 9 fwd complex; r 1608 9 rvs complex; r 1609 complex; r 1610 1 fwd complex; r 1610 1 rvs complex; r 1610 2 fwd complex; r 1610 2 rvs complex; r 1610 3 fwd complex; r 1610 3 rvs complex; r 1610 4 fwd complex; r 1610 4 rvs complex; r 1610 5 fwd complex; r 1610 5 rvs complex; r 1610 6 fwd complex; r 1610 6 rvs complex; r 1610 7 fwd complex; r 1610 7 rvs complex; r 1615 complex; r 1616 fwd complex; r 1616 rvs complex; r 1619 fwd complex; r 1619 rvs complex; r 1620 complex; r 1621 fwd complex; r 1621 rvs complex; r 1623 complex; r 1624 1 fwd complex; r 1624 1 rvs complex; r 1624 2 fwd complex; r 1624 2 rvs complex; r 1624 3 fwd complex; r 1624 3 rvs complex; r 1624 4 fwd complex; r 1624 4 rvs complex; r 1624 5 fwd complex; r 1624 5 rvs complex; r 1624 6 fwd complex; r 1624 6 rvs complex; r 1625 1 fwd complex; r 1625 1 rvs complex; r 1625 2 fwd complex; r 1625 2 rvs complex; r 1627 1 complex; r 1627 2 complex; r 1627 3 complex; r 1627 4 complex; r 1627 5 complex; r 1627 6 complex; r 1628 fwd complex; r 1628 rvs complex; r 1629 complex; r 1630 fwd complex; r 1630 rvs complex; r 1631 10 fwd complex; r 1631 10 rvs complex; r 1631 11 fwd complex; r 1631 11 rvs complex; r 1631 12 fwd complex; r 1631 12 rvs complex; r 1631 1 fwd complex; r 1631 1 rvs complex; r 1631 2 fwd complex; r 1631 2 rvs complex; r 1631 3 fwd complex; r 1631 3 rvs complex; r 1631 4 fwd complex; r 1631 4 rvs complex; r 1631 5 fwd complex.
Boundary reactions, cytoplasm, leaves the system: r 1631 5 rvs complex; r 1631 6 fwd complex; r 1631 6 rvs complex; r 1631 7 fwd complex; r 1631 7 rvs complex; r 1631 8 fwd complex; r 1631 8 rvs complex; r 1631 9 fwd complex; r 1631 9 rvs complex; r 1639 1 fwd complex; r 1639 1 rvs complex; r 1639 2 fwd complex; r 1639 2 rvs complex; r 1639 3 fwd complex; r 1639 3 rvs complex; r 1639 4 fwd complex; r 1639 4 rvs complex; r 1639 5 fwd complex; r 1639 5 rvs complex; r 1639 6 fwd complex; r 1639 6 rvs complex; r 1639 7 fwd complex; r 1639 7 rvs complex; r 1640 fwd complex; r 1640 rvs complex; r 1641 complex; r 1643 10 fwd complex; r 1643 10 rvs complex; r 1643 11 fwd complex; r 1643 11 rvs complex; r 1643 12 fwd complex; r 1643 12 rvs complex; r 1643 13 fwd complex; r 1643 13 rvs complex; r 1643 14 fwd complex; r 1643 14 rvs complex; r 1643 1 fwd complex; r 1643 1 rvs complex; r 1643 2 fwd complex; r 1643 2 rvs complex; r 1643 3 fwd complex; r 1643 3 rvs complex; r 1643 4 fwd complex; r 1643 4 rvs complex; r 1643 5 fwd complex; r 1643 5 rvs complex; r 1643 6 fwd complex; r 1643 6 rvs complex; r 1643 7 fwd complex; r 1643 7 rvs complex; r 1643 8 fwd complex; r 1643 8 rvs complex; r 1643 9 fwd complex; r 1643 9 rvs complex; r 1644 10 fwd complex; r 1644 10 rvs complex; r 1644 11 fwd complex; r 1644 11 rvs complex; r 1644 12 fwd complex; r 1644 12 rvs complex; r 1644 13 fwd complex; r 1644 13 rvs complex; r 1644 1 fwd complex; r 1644 1 rvs complex; r 1644 2 fwd complex; r 1644 2 rvs complex; r 1644 3 fwd complex; r 1644 3 rvs complex; r 1644 4 fwd complex; r 1644 4 rvs complex; r 1644 5 fwd complex; r 1644 5 rvs complex; r 1644 6 fwd complex; r 1644 6 rvs complex; r 1644 7 fwd complex; r 1644 7 rvs complex; r 1644 8 fwd complex; r 1644 8 rvs complex; r 1644 9 fwd complex; r 1644 9 rvs complex; r 1645 1 complex; r 1645 2 complex; r 1645 3 complex; r 1645 4 complex; r 1645 5 complex; r 1645 6 complex; r 1646 1 fwd complex; r 1646 1 rvs complex; r 1646 2 fwd complex; r 1646 2 rvs complex; r 1646 3 fwd complex; r 1646 3 rvs complex; r 1646 4 fwd complex; r 1646 4 rvs complex; r 1646 5 fwd complex; r 1646 5 rvs complex; r 1646 6 fwd complex; r 1646 6 rvs complex; r 1646 7 fwd complex; r 1646 7 rvs complex; r 1647 fwd complex; r 1647 rvs complex; r 1648 complex; r 1649 fwd complex; r 1649 rvs complex; r 1650 complex; r 1652 1 complex; r 1652 2 complex; r 1652 3 complex; r 1652 4 complex; r 1652 5 complex; r 1652 6 complex; r 1653 1 fwd complex; r 1653 1 rvs complex; r 1653 2 fwd complex; r 1653 2 rvs complex; r 1653 3 fwd complex; r 1653 3 rvs complex; r 1653 4 fwd complex; r 1653 4 rvs complex; r 1653 5 fwd complex; r 1653 5 rvs complex; r 1653 6 fwd complex; r 1653 6 rvs complex; r 1653 7 fwd complex; r 1653 7 rvs complex; r 1654 fwd complex; r 1654 rvs complex; r 1655 complex; r 1656 1 complex; r 1656 2 complex; r 1656 3 complex; r 1656 4 complex; r 1656 5 complex; r 1656 6 complex; r 1658 10 fwd complex; r 1658 10 rvs complex; r 1658 11 fwd complex; r 1658 11 rvs complex; r 1658 12 fwd complex; r 1658 12 rvs complex; r 1658 13 fwd complex; r 1658 13 rvs complex; r 1658 1 fwd complex; r 1658 1 rvs complex; r 1658 2 fwd complex; r 1658 2 rvs complex; r 1658 3 fwd complex; r 1658 3 rvs complex; r 1658 4 fwd complex.
Boundary reactions, cytoplasm, leaves the system: r 1658 4 rvs complex; r 1658 5 fwd complex; r 1658 5 rvs complex; r 1658 6 fwd complex; r 1658 6 rvs complex; r 1658 7 fwd complex; r 1658 7 rvs complex; r 1658 8 fwd complex; r 1658 8 rvs complex; r 1658 9 fwd complex; r 1658 9 rvs complex; r 1659 fwd complex; r 1659 rvs complex; r 1660 fwd complex; r 1660 rvs complex; r 1661 10 fwd complex; r 1661 10 rvs complex; r 1661 11 fwd complex; r 1661 11 rvs complex; r 1661 12 fwd complex; r 1661 12 rvs complex; r 1661 13 fwd complex; r 1661 13 rvs complex; r 1661 1 fwd complex; r 1661 1 rvs complex; r 1661 2 fwd complex; r 1661 2 rvs complex; r 1661 3 fwd complex; r 1661 3 rvs complex; r 1661 4 fwd complex; r 1661 4 rvs complex; r 1661 5 fwd complex; r 1661 5 rvs complex; r 1661 6 fwd complex; r 1661 6 rvs complex; r 1661 7 fwd complex; r 1661 7 rvs complex; r 1661 8 fwd complex; r 1661 8 rvs complex; r 1661 9 fwd complex; r 1661 9 rvs complex; r 1662 complex; r 1663 fwd complex; r 1663 rvs complex; r 1666 10 fwd complex; r 1666 10 rvs complex; r 1666 11 fwd complex; r 1666 11 rvs complex; r 1666 12 fwd complex; r 1666 12 rvs complex; r 1666 13 fwd complex; r 1666 13 rvs complex; r 1666 1 fwd complex; r 1666 1 rvs complex; r 1666 2 fwd complex; r 1666 2 rvs complex; r 1666 3 fwd complex; r 1666 3 rvs complex; r 1666 4 fwd complex; r 1666 4 rvs complex; r 1666 5 fwd complex; r 1666 5 rvs complex; r 1666 6 fwd complex; r 1666 6 rvs complex; r 1666 7 fwd complex; r 1666 7 rvs complex; r 1666 8 fwd complex; r 1666 8 rvs complex; r 1666 9 fwd complex; r 1666 9 rvs complex; r 1667 fwd complex; r 1667 rvs complex; r 1668 1 fwd complex; r 1668 1 rvs complex; r 1668 2 fwd complex; r 1668 2 rvs complex; r 1668 3 fwd complex; r 1668 3 rvs complex; r 1668 4 fwd complex; r 1668 4 rvs complex; r 1668 5 fwd complex; r 1668 5 rvs complex; r 1668 6 fwd complex; r 1668 6 rvs complex; r 1668 7 fwd complex; r 1668 7 rvs complex; r 1668 8 fwd complex; r 1668 8 rvs complex; r 1669 fwd complex; r 1669 rvs complex; r 1670 complex; r 1671 1 fwd complex; r 1671 1 rvs complex; r 1671 2 fwd complex; r 1671 2 rvs complex; r 1671 3 fwd complex; r 1671 3 rvs complex; r 1671 4 fwd complex; r 1671 4 rvs complex; r 1672 complex; r 1673 1 fwd complex; r 1673 1 rvs complex; r 1673 2 fwd complex; r 1673 2 rvs complex; r 1673 3 fwd complex; r 1673 3 rvs complex; r 1673 4 fwd complex; r 1673 4 rvs complex; r 1673 5 fwd complex; r 1673 5 rvs complex; r 1673 6 fwd complex; r 1673 6 rvs complex; r 1674 fwd complex; r 1674 rvs complex; r 1675 complex; r 1678 1 fwd complex; r 1678 1 rvs complex; r 1678 2 fwd complex; r 1678 2 rvs complex; r 1678 3 fwd complex; r 1678 3 rvs complex; r 1678 4 fwd complex; r 1678 4 rvs complex; r 1678 5 fwd complex; r 1678 5 rvs complex; r 1678 6 fwd complex; r 1678 6 rvs complex; r 1678 7 fwd complex; r 1678 7 rvs complex; r 1679 complex; r 1680 1 complex; r 1680 2 complex; r 1680 3 complex; r 1680 4 complex; r 1680 5 complex; r 1680 6 complex; r 1682 complex; r 1683 fwd complex; r 1683 rvs complex; r 1684 complex; r 1686 fwd complex; r 1686 rvs complex; r 1687 1 fwd complex; r 1687 1 rvs complex; r 1687 2 fwd complex; r 1687 2 rvs complex; r 1687 3 fwd complex; r 1687 3 rvs complex; r 1687 4 fwd complex; r 1687 4 rvs complex.
Boundary reactions, cytoplasm, leaves the system: r 1687 5 fwd complex; r 1687 5 rvs complex; r 1687 6 fwd complex; r 1687 6 rvs complex; r 1687 7 fwd complex; r 1687 7 rvs complex; r 1690 complex; r 1691 fwd complex; r 1691 rvs complex; r 1692 complex; r 1693 fwd complex; r 1693 rvs complex; r 1695 1 fwd complex; r 1695 1 rvs complex; r 1695 2 fwd complex; r 1695 2 rvs complex; r 1695 3 fwd complex; r 1695 3 rvs complex; r 1695 4 fwd complex; r 1695 4 rvs complex; r 1695 5 fwd complex; r 1695 5 rvs complex; r 1695 6 fwd complex; r 1695 6 rvs complex; r 1696 complex; r 1700 1 fwd complex; r 1700 1 rvs complex; r 1700 2 fwd complex; r 1700 2 rvs complex; r 1700 3 fwd complex; r 1700 3 rvs complex; r 1700 4 fwd complex; r 1700 4 rvs complex; r 1700 5 fwd complex; r 1700 5 rvs complex; r 1700 6 fwd complex; r 1700 6 rvs complex; r 1700 7 fwd complex; r 1700 7 rvs complex; r 1700 8 fwd complex; r 1700 8 rvs complex; r 1702 1 fwd complex; r 1702 1 rvs complex; r 1702 2 fwd complex; r 1702 2 rvs complex; r 1702 3 fwd complex; r 1702 3 rvs complex; r 1702 4 fwd complex; r 1702 4 rvs complex; r 1702 5 fwd complex; r 1702 5 rvs complex; r 1702 6 fwd complex; r 1702 6 rvs complex; r 1702 7 fwd complex; r 1702 7 rvs complex; r 1703 1 complex; r 1703 2 complex; r 1703 3 complex; r 1703 4 complex; r 1703 5 complex; r 1703 6 complex; r 1704 complex; r 1705 1 fwd complex; r 1705 1 rvs complex; r 1705 2 fwd complex; r 1705 2 rvs complex; r 1706 1 fwd complex; r 1706 1 rvs complex; r 1706 2 fwd complex; r 1706 2 rvs complex; r 1706 3 fwd complex; r 1706 3 rvs complex; r 1706 4 fwd complex; r 1706 4 rvs complex; r 1706 5 fwd complex; r 1706 5 rvs complex; r 1706 6 fwd complex; r 1706 6 rvs complex; r 1707 fwd complex; r 1707 rvs complex; r 1708 10 fwd complex; r 1708 10 rvs complex; r 1708 1 fwd complex; r 1708 1 rvs complex; r 1708 2 fwd complex; r 1708 2 rvs complex; r 1708 3 fwd complex; r 1708 3 rvs complex; r 1708 4 fwd complex; r 1708 4 rvs complex; r 1708 5 fwd complex; r 1708 5 rvs complex; r 1708 6 fwd complex; r 1708 6 rvs complex; r 1708 7 fwd complex; r 1708 7 rvs complex; r 1708 8 fwd complex; r 1708 8 rvs complex; r 1708 9 fwd complex; r 1708 9 rvs complex; r 1709 complex; r 1711 complex; r 1713 complex; r 1714 fwd complex; r 1714 rvs complex; r 1715 complex; r 1716 complex; r 1717 fwd complex; r 1717 rvs complex; r 1718 complex; r 1719 1 fwd complex; r 1719 1 rvs complex; r 1719 2 fwd complex; r 1719 2 rvs complex; r 1719 3 fwd complex; r 1719 3 rvs complex; r 1719 4 fwd complex; r 1719 4 rvs complex; r 1719 5 fwd complex; r 1719 5 rvs complex; r 1719 6 fwd complex; r 1719 6 rvs complex; r 1719 7 fwd complex; r 1719 7 rvs complex; r 1720 fwd complex; r 1720 rvs complex; r 1722 fwd complex; r 1722 rvs complex; sec RAC complex; sec Sgt2 Get4 Get5 complex; sec Get3 complex; sec Dsk2p Rad23p Png1p Uba1p complex; sec Dsk2p Rad23p Uba1p complex; sec Apl6p Aps3p Apm3p Apl5p Vam3p Clc1p Chc1p Arf1p Swa2p Vps1p complex; sec Gga1p Gga2p Arf1p Apl4p Apl2p Apm1p Aps1p Chc1p Clc1p Pep12p Vps45p Vps5p Swa2p complex; sec Vps4p Vps27p Apl6p Aps3p Apm3p Apl5p Vam3p complex; sec Arf1p Sec3p Sec5p Sec6p Sec8p Sec10p Sec15p Exo70p Exo84p Sec4p Chc1p Clc1p complex; sec Vps1p Chc1p Clc1p complex; Mach_Ribosome_Assembly_Factors_complex[c]; Mach_proteasome_complex[c]; Mach_Ribosome_complex[c]; dummyER_folding; dummyER_sp; dummy.
Boundary reactions, endoplasmic reticulum, leaves the system: KLMA_10005_GPI_G6_M9_misfolding_acc; KLMA_10008_misfolding_acc; KLMA_10009_M9_misfolding_acc; KLMA_10010_misfolding_acc; KLMA_10024_misfolding_acc; KLMA_10032_GPI_G6_M9_misfolding_acc; KLMA_10053_M9_misfolding_acc; KLMA_10071_misfolding_acc; KLMA_10078_OG_M1_M9_misfolding_acc; KLMA_10089_misfolding_acc; KLMA_10106_misfolding_acc; KLMA_10107_misfolding_acc; KLMA_10155_misfolding_acc; KLMA_10159_misfolding_acc; KLMA_10169_M9_misfolding_acc; KLMA_10196_misfolding_acc; KLMA_10216_OG_M1_misfolding_acc; KLMA_10231_OG_M1_M9_misfolding_acc; KLMA_10234_M9_misfolding_acc; KLMA_10244_misfolding_acc; KLMA_10257_M9_misfolding_acc; KLMA_10260_GPI_G6_M9_misfolding_acc; KLMA_10289_OG_M1_M9_misfolding_acc; KLMA_10295_M9_misfolding_acc; KLMA_10298_OG_M1_M9_misfolding_acc; KLMA_10311_OG_M1_M9_misfolding_acc; KLMA_10342_misfolding_acc; KLMA_10350_M9_misfolding_acc; KLMA_10353_misfolding_acc; KLMA_10370_OG_M1_M9_misfolding_acc; KLMA_10386_misfolding_acc; KLMA_10394_misfolding_acc; KLMA_10402_misfolding_acc; KLMA_10475_misfolding_acc; KLMA_10498_M9_misfolding_acc; KLMA_10506_misfolding_acc; KLMA_10508_M9_misfolding_acc; KLMA_10516_M9_misfolding_acc; KLMA_10518_OG_M1_M9_misfolding_acc; KLMA_10519_misfolding_acc; KLMA_10527_OG_M1_M9_misfolding_acc; KLMA_10532_misfolding_acc; KLMA_10545_M9_misfolding_acc; KLMA_10546_M9_misfolding_acc; KLMA_10547_OG_M1_M9_misfolding_acc; KLMA_10559_OG_M1_M9_misfolding_acc; KLMA_10598_misfolding_acc; KLMA_10599_OG_M1_M9_misfolding_acc; KLMA_10635_M9_misfolding_acc; KLMA_10649_M9_misfolding_acc; KLMA_10653_misfolding_acc; KLMA_10654_misfolding_acc; KLMA_10655_misfolding_acc; KLMA_10656_M9_misfolding_acc; KLMA_10658_OG_M1_M9_misfolding_acc; KLMA_10678_misfolding_acc; KLMA_10684_M9_misfolding_acc; KLMA_10689_GPI_G6_M9_misfolding_acc; KLMA_10707_OG_M1_misfolding_acc; KLMA_10710_M9_misfolding_acc; KLMA_10717_misfolding_acc; KLMA_10739_misfolding_acc; KLMA_10762_M9_misfolding_acc; KLMA_10782_OG_M1_misfolding_acc; KLMA_10787_DSB_OG_M1_M9_misfolding_acc; KLMA_10788_misfolding_acc; KLMA_10789_misfolding_acc; KLMA_10811_M9_misfolding_acc; KLMA_10831_M9_misfolding_acc; KLMA_10834_DSB_M9_misfolding_acc; KLMA_10836_misfolding_acc; KLMA_20004_misfolding_acc; KLMA_20008_OG_M1_M9_misfolding_acc; KLMA_20009_misfolding_acc; KLMA_20033_misfolding_acc; KLMA_20048_misfolding_acc; KLMA_20085_GPI_G6_M9_misfolding_acc; KLMA_20093_misfolding_acc; KLMA_20099_misfolding_acc; KLMA_20114_OG_M1_M9_misfolding_acc; KLMA_20129_misfolding_acc; KLMA_20151_M9_misfolding_acc; KLMA_20193_misfolding_acc; KLMA_20202_misfolding_acc; KLMA_20208_misfolding_acc; KLMA_20221_M9_misfolding_acc; KLMA_20258_misfolding_acc; KLMA_20262_misfolding_acc; KLMA_20272_OG_M1_M9_misfolding_acc; KLMA_20284_M9_misfolding_acc; KLMA_20308_misfolding_acc; KLMA_20319_M9_misfolding_acc; KLMA_20323_misfolding_acc; KLMA_20326_misfolding_acc; KLMA_20366_M9_misfolding_acc; KLMA_20368_misfolding_acc; KLMA_20402_M9_misfolding_acc; KLMA_20405_M9_misfolding_acc; KLMA_20423_M9_misfolding_acc; KLMA_20424_OG_M1_misfolding_acc; KLMA_20433_misfolding_acc; KLMA_20462_misfolding_acc; KLMA_20468_OG_M1_M9_misfolding_acc; KLMA_20471_OG_M1_M9_misfolding_acc; KLMA_20485_M9_misfolding_acc; KLMA_20490_M9_misfolding_acc; KLMA_20505_misfolding_acc; KLMA_20544_misfolding_acc; KLMA_20551_M9_misfolding_acc; KLMA_20580_misfolding_acc; KLMA_20586_misfolding_acc; KLMA_20587_misfolding_acc; KLMA_20592_misfolding_acc; KLMA_20600_M9_misfolding_acc; KLMA_20612_OG_M1_M9_misfolding_acc; KLMA_20626_OG_M1_misfolding_acc; KLMA_20638_misfolding_acc; KLMA_20644_M9_misfolding_acc; KLMA_20657_OG_M1_M9_misfolding_acc; KLMA_20687_OG_M1_M9_misfolding_acc; KLMA_20690_GPI_G6_OG_M1_M9_misfolding_acc; KLMA_20691_M9_misfolding_acc; KLMA_20722_misfolding_acc; KLMA_20731_OG_M1_misfolding_acc; KLMA_20751_M9_misfolding_acc; KLMA_20766_M9_misfolding_acc; KLMA_20779_OG_M1_M9_misfolding_acc; KLMA_20795_misfolding_acc; KLMA_20798_M9_misfolding_acc; KLMA_20811_M9_misfolding_acc; KLMA_20826_OG_M1_M9_misfolding_acc; KLMA_20829_DSB_M9_misfolding_acc; KLMA_20830_misfolding_acc; KLMA_20833_M9_misfolding_acc; KLMA_30001_M9_misfolding_acc; KLMA_30010_misfolding_acc; KLMA_30017_misfolding_acc; KLMA_30019_M9_misfolding_acc; KLMA_30028_OG_M1_M9_misfolding_acc; KLMA_30031_OG_M1_M9_misfolding_acc; KLMA_30034_M9_misfolding_acc; KLMA_30035_misfolding_acc; KLMA_30063_M9_misfolding_acc; KLMA_30073_misfolding_acc; KLMA_30093_M9_misfolding_acc; KLMA_30107_GPI_G6_OG_M1_M9_misfolding_acc; KLMA_30124_GPI_G6_misfolding_acc; KLMA_30152_M9_misfolding_acc; KLMA_30155_misfolding_acc; KLMA_30158_misfolding_acc.
Boundary reactions, endoplasmic reticulum, leaves the system: KLMA_30164_GPI_G6_M9_misfolding_acc; KLMA_30194_M9_misfolding_acc; KLMA_30204_M9_misfolding_acc; KLMA_30208_misfolding_acc; KLMA_30221_misfolding_acc; KLMA_30233_M9_misfolding_acc; KLMA_30234_GPI_G6_M9_misfolding_acc; KLMA_30247_OG_M1_M9_misfolding_acc; KLMA_30267_misfolding_acc; KLMA_30269_M9_misfolding_acc; KLMA_30274_misfolding_acc; KLMA_30276_M9_misfolding_acc; KLMA_30281_M9_misfolding_acc; KLMA_30302_M9_misfolding_acc; KLMA_30305_M9_misfolding_acc; KLMA_30310_misfolding_acc; KLMA_30327_misfolding_acc; KLMA_30348_misfolding_acc; KLMA_30349_OG_M1_M9_misfolding_acc; KLMA_30352_misfolding_acc; KLMA_30357_M9_misfolding_acc; KLMA_30378_OG_M1_M9_misfolding_acc; KLMA_30412_misfolding_acc; KLMA_30418_misfolding_acc; KLMA_30421_misfolding_acc; KLMA_30426_misfolding_acc; KLMA_30430_M9_misfolding_acc; KLMA_30456_OG_M1_misfolding_acc; KLMA_30461_misfolding_acc; KLMA_30468_misfolding_acc; KLMA_30480_misfolding_acc; KLMA_30485_GPI_G6_OG_M1_M9_misfolding_acc; KLMA_30497_misfolding_acc; KLMA_30505_M9_misfolding_acc; KLMA_30509_misfolding_acc; KLMA_30539_M9_misfolding_acc; KLMA_30545_M9_misfolding_acc; KLMA_30583_misfolding_acc; KLMA_30595_misfolding_acc; KLMA_30601_misfolding_acc; KLMA_30607_misfolding_acc; KLMA_30617_M9_misfolding_acc; KLMA_30728_misfolding_acc; KLMA_40003_GPI_G6_OG_M1_M9_misfolding_acc; KLMA_40006_misfolding_acc; KLMA_40009_M9_misfolding_acc; KLMA_40019_M9_misfolding_acc; KLMA_40070_GPI_G6_M9_misfolding_acc; KLMA_40084_M9_misfolding_acc; KLMA_40087_OG_M1_M9_misfolding_acc; KLMA_40096_misfolding_acc; KLMA_40103_misfolding_acc; KLMA_40111_misfolding_acc; KLMA_40123_misfolding_acc; KLMA_40126_M9_misfolding_acc; KLMA_40147_misfolding_acc; KLMA_40152_GPI_G6_M9_misfolding_acc; KLMA_40176_OG_M1_M9_misfolding_acc; KLMA_40179_OG_M1_misfolding_acc; KLMA_40217_OG_M1_M9_misfolding_acc; KLMA_40244_misfolding_acc; KLMA_40245_misfolding_acc; KLMA_40257_M9_misfolding_acc; KLMA_40266_misfolding_acc; KLMA_40267_OG_M1_M9_misfolding_acc; KLMA_40309_misfolding_acc; KLMA_40337_OG_M1_M9_misfolding_acc; KLMA_40343_OG_M1_M9_misfolding_acc; KLMA_40359_OG_M1_M9_misfolding_acc; KLMA_40361_OG_M1_misfolding_acc; KLMA_40368_DSB_OG_M1_M9_misfolding_acc; KLMA_40391_M9_misfolding_acc; KLMA_40417_misfolding_acc; KLMA_40419_misfolding_acc; KLMA_40436_OG_M1_M9_misfolding_acc; KLMA_40445_M9_misfolding_acc; KLMA_40459_misfolding_acc; KLMA_40467_misfolding_acc; KLMA_40468_misfolding_acc; KLMA_40471_GPI_G6_M9_misfolding_acc; KLMA_40486_OG_M1_M9_misfolding_acc; KLMA_40491_OG_M1_M9_misfolding_acc; KLMA_40509_DSB_OG_M1_M9_misfolding_acc; KLMA_40511_OG_M1_misfolding_acc; KLMA_40528_OG_M1_M9_misfolding_acc; KLMA_40537_misfolding_acc; KLMA_40539_GPI_G6_M9_misfolding_acc; KLMA_40569_M9_misfolding_acc; KLMA_40573_misfolding_acc; KLMA_40583_M9_misfolding_acc; KLMA_40592_M9_misfolding_acc; KLMA_40627_M9_misfolding_acc; KLMA_50001_M9_misfolding_acc; KLMA_50020_M9_misfolding_acc; KLMA_50032_OG_M1_M9_misfolding_acc; KLMA_50040_misfolding_acc; KLMA_50049_misfolding_acc; KLMA_50065_misfolding_acc; KLMA_50071_M9_misfolding_acc; KLMA_50073_misfolding_acc; KLMA_50087_misfolding_acc; KLMA_50112_misfolding_acc; KLMA_50118_misfolding_acc; KLMA_50121_OG_M1_M9_misfolding_acc; KLMA_50139_misfolding_acc; KLMA_50144_misfolding_acc; KLMA_50177_M9_misfolding_acc; KLMA_50192_misfolding_acc; KLMA_50195_misfolding_acc; KLMA_50197_misfolding_acc; KLMA_50232_misfolding_acc; KLMA_50233_misfolding_acc; KLMA_50235_M9_misfolding_acc; KLMA_50250_OG_M1_M9_misfolding_acc; KLMA_50267_M9_misfolding_acc; KLMA_50271_misfolding_acc; KLMA_50278_misfolding_acc; KLMA_50284_M9_misfolding_acc; KLMA_50290_M9_misfolding_acc; KLMA_50327_OG_M1_M9_misfolding_acc; KLMA_50332_misfolding_acc; KLMA_50360_misfolding_acc; KLMA_50361_misfolding_acc; KLMA_50362_misfolding_acc; KLMA_50363_misfolding_acc; KLMA_50364_misfolding_acc; KLMA_50368_OG_M1_M9_misfolding_acc; KLMA_50381_M9_misfolding_acc; KLMA_50390_OG_M1_misfolding_acc; KLMA_50396_misfolding_acc; KLMA_50412_M9_misfolding_acc; KLMA_50433_misfolding_acc; KLMA_50434_misfolding_acc; KLMA_50447_misfolding_acc; KLMA_50482_misfolding_acc; KLMA_50506_OG_M1_M9_misfolding_acc; KLMA_50507_misfolding_acc; KLMA_50550_misfolding_acc; KLMA_50573_M9_misfolding_acc; KLMA_50578_misfolding_acc; KLMA_50597_misfolding_acc; KLMA_50609_M9_misfolding_acc; KLMA_50625_misfolding_acc; KLMA_50637_GPI_G6_M9_misfolding_acc; KLMA_60002_M9_misfolding_acc; KLMA_60009_M9_misfolding_acc; KLMA_60036_M9_misfolding_acc; KLMA_60037_GPI_G6_M9_misfolding_acc; KLMA_60040_M9_misfolding_acc; KLMA_60041_M9_misfolding_acc.
Boundary reactions, endoplasmic reticulum, leaves the system: KLMA_60055_M9_misfolding_acc; KLMA_60067_misfolding_acc; KLMA_60070_OG_M1_M9_misfolding_acc; KLMA_60074_misfolding_acc; KLMA_60077_DSB_misfolding_acc; KLMA_60104_misfolding_acc; KLMA_60113_M9_misfolding_acc; KLMA_60164_misfolding_acc; KLMA_60180_M9_misfolding_acc; KLMA_60181_M9_misfolding_acc; KLMA_60187_OG_M1_M9_misfolding_acc; KLMA_60192_misfolding_acc; KLMA_60198_misfolding_acc; KLMA_60221_misfolding_acc; KLMA_60256_M9_misfolding_acc; KLMA_60263_M9_misfolding_acc; KLMA_60275_misfolding_acc; KLMA_60281_GPI_G6_M9_misfolding_acc; KLMA_60294_misfolding_acc; KLMA_60323_M9_misfolding_acc; KLMA_60327_M9_misfolding_acc; KLMA_60338_misfolding_acc; KLMA_60361_M9_misfolding_acc; KLMA_60370_misfolding_acc; KLMA_60414_misfolding_acc; KLMA_60417_M9_misfolding_acc; KLMA_60419_GPI_G6_OG_M1_M9_misfolding_acc; KLMA_60420_DSB_misfolding_acc; KLMA_60426_M9_misfolding_acc; KLMA_60455_OG_M1_M9_misfolding_acc; KLMA_60457_misfolding_acc; KLMA_60465_misfolding_acc; KLMA_60506_misfolding_acc; KLMA_60507_misfolding_acc; KLMA_60515_M9_misfolding_acc; KLMA_60520_M9_misfolding_acc; KLMA_60531_misfolding_acc; KLMA_60542_misfolding_acc; KLMA_60553_OG_M1_misfolding_acc; KLMA_60556_misfolding_acc; KLMA_60558_M9_misfolding_acc; KLMA_70001_M9_misfolding_acc; KLMA_70003_OG_M1_M9_misfolding_acc; KLMA_70007_misfolding_acc; KLMA_70045_OG_M1_M9_misfolding_acc; KLMA_70050_M9_misfolding_acc; KLMA_70083_misfolding_acc; KLMA_70086_M9_misfolding_acc; KLMA_70104_M9_misfolding_acc; KLMA_70145_misfolding_acc; KLMA_70152_OG_M1_M9_misfolding_acc; KLMA_70185_M9_misfolding_acc; KLMA_70186_misfolding_acc; KLMA_70191_OG_M1_M9_misfolding_acc; KLMA_70199_OG_M1_M9_misfolding_acc; KLMA_70202_M9_misfolding_acc; KLMA_70214_misfolding_acc; KLMA_70216_OG_M1_misfolding_acc; KLMA_70218_GPI_G6_misfolding_acc; KLMA_70223_M9_misfolding_acc; KLMA_70251_OG_M1_misfolding_acc; KLMA_70262_M9_misfolding_acc; KLMA_70289_M9_misfolding_acc; KLMA_70295_M9_misfolding_acc; KLMA_70301_misfolding_acc; KLMA_70313_OG_M1_M9_misfolding_acc; KLMA_70354_misfolding_acc; KLMA_70377_M9_misfolding_acc; KLMA_70381_misfolding_acc; KLMA_70382_misfolding_acc; KLMA_70383_misfolding_acc; KLMA_70384_misfolding_acc; KLMA_70427_M9_misfolding_acc; KLMA_70436_misfolding_acc; KLMA_70455_misfolding_acc; KLMA_70456_M9_misfolding_acc; KLMA_70459_misfolding_acc; KLMA_70462_misfolding_acc; KLMA_80005_M9_misfolding_acc; KLMA_80006_misfolding_acc; KLMA_80007_misfolding_acc; KLMA_80015_M9_misfolding_acc; KLMA_80021_misfolding_acc; KLMA_80037_OG_M1_M9_misfolding_acc; KLMA_80045_misfolding_acc; KLMA_80049_M9_misfolding_acc; KLMA_80054_misfolding_acc; KLMA_80062_M9_misfolding_acc; KLMA_80063_OG_M1_misfolding_acc; KLMA_80064_M9_misfolding_acc; KLMA_80068_misfolding_acc; KLMA_80071_OG_M1_M9_misfolding_acc; KLMA_80074_M9_misfolding_acc; KLMA_80101_misfolding_acc; KLMA_80106_M9_misfolding_acc; KLMA_80122_GPI_G6_OG_M1_M9_misfolding_acc; KLMA_80123_M9_misfolding_acc; KLMA_80151_M9_misfolding_acc; KLMA_80174_misfolding_acc; KLMA_80179_misfolding_acc; KLMA_80185_misfolding_acc; KLMA_80197_M9_misfolding_acc; KLMA_80204_misfolding_acc; KLMA_80208_misfolding_acc; KLMA_80225_OG_M1_misfolding_acc; KLMA_80229_M9_misfolding_acc; KLMA_80235_GPI_G6_misfolding_acc; KLMA_80238_misfolding_acc; KLMA_80273_misfolding_acc; KLMA_80276_M9_misfolding_acc; KLMA_80292_M9_misfolding_acc; KLMA_80322_OG_M1_misfolding_acc; KLMA_80337_GPI_G6_misfolding_acc; KLMA_80379_M9_misfolding_acc; KLMA_80389_misfolding_acc; KLMA_80411_misfolding_acc; KLMA_80415_M9_misfolding_acc; KLMA_80416_misfolding_acc; KLMA_80427_misfolding_acc; KLMA_90002_OG_M1_misfolding_acc; KLMA_90003_OG_M1_M9_misfolding_acc; KLMA_90009_misfolding_acc; KLMA_90010_OG_M1_M9_misfolding_acc; KLMA_90011_OG_M1_M9_misfolding_acc; KLMA_90012_OG_M1_misfolding_acc; sec_BIP_NEFS_complex; sec_PDI1_ERV2_Ero1p_complex; sec_Rot2p_complex; sec_Kar2p_complex; sec_Pdi1p_complex; sec_Mnl1p_Pdi1p_complex; sec_pdi1p_ero1p_complex; sec_acc_Kar2p_complex; KLMA_10049_DSB_M9_misfolding_acc; KLMA_10094_misfolding_acc; KLMA_10371_misfolding_acc; KLMA_10441_misfolding_acc; KLMA_10448_misfolding_acc; KLMA_10478_M9_misfolding_acc; KLMA_10548_OG_M1_M9_misfolding_acc; KLMA_10618_misfolding_acc; KLMA_10751_misfolding_acc; KLMA_10779_misfolding_acc; KLMA_10793_misfolding_acc; KLMA_20068_OG_M1_M9_misfolding_acc; KLMA_20353_M9_misfolding_acc; KLMA_20382_M9_misfolding_acc; KLMA_20497_M9_misfolding_acc; KLMA_20518_M9_misfolding_acc; KLMA_20562_misfolding_acc.
Boundary reactions, endoplasmic reticulum, leaves the system: KLMA_20667_DSB_M9_misfolding_acc; KLMA_30141_misfolding_acc; KLMA_30248_misfolding_acc; KLMA_30417_misfolding_acc; KLMA_30483_misfolding_acc; KLMA_30502_OG_M1_M9_misfolding_acc; KLMA_30512_M9_misfolding_acc; KLMA_40137_M9_misfolding_acc; KLMA_40289_misfolding_acc; KLMA_40448_misfolding_acc; KLMA_40481_OG_M1_M9_misfolding_acc; KLMA_40599_M9_misfolding_acc; KLMA_40601_misfolding_acc; KLMA_40604_misfolding_acc; KLMA_50145_M9_misfolding_acc; KLMA_50394_GPI_G6_M9_misfolding_acc; KLMA_50417_misfolding_acc; KLMA_50522_M9_misfolding_acc; KLMA_60108_M9_misfolding_acc; KLMA_60158_misfolding_acc; KLMA_60191_M9_misfolding_acc; KLMA_60272_OG_M1_M9_misfolding_acc; KLMA_60296_M9_misfolding_acc; KLMA_60372_misfolding_acc; KLMA_60380_misfolding_acc; KLMA_60505_misfolding_acc; KLMA_70031_misfolding_acc; KLMA_70049_M9_misfolding_acc; KLMA_70091_misfolding_acc; KLMA_70106_misfolding_acc; KLMA_70117_DSB_misfolding_acc; KLMA_70241_OG_M1_misfolding_acc; KLMA_70250_misfolding_acc; KLMA_70279_misfolding_acc; KLMA_70367_DSB_OG_M1_M9_misfolding_acc; KLMA_70378_OG_M1_misfolding_acc; KLMA_80067_misfolding_acc; KLMA_80182_misfolding_acc; KLMA_80362_GPI_G6_misfolding_acc; KLMA_10063_M9_misfolding_acc; KLMA_10595_misfolding_acc; KLMA_30116_GPI_G6_M9_misfolding_acc; KLMA_40522_OG_M1_M9_misfolding_acc; KLMA_50194_M9_misfolding_acc; KLMA_70068_misfolding_acc; dummyER_DSB_GPI_G6_OG_M1_M9_misfolding_acc; PHO_DSB_M9_misfolding_acc.